A KEGG organism pathway
Organism: Sphaerochaeta associata (Prokaryotes > Bacteria > Spirochaetota > Sphaerochaeta) (part 1 of 2)
Genes are placed on KEGG's reference pathway by orthology. The organism may not use every step.

[Reaction sequence 1]
Step 1: Pyruvate <=> (S)-2-Acetolactate. (S)-2-Acetolactate + CO2 <=> 2 Pyruvate (R00226, EC 2.2.1.6). Catalysed by acetolactate synthase I/II/III large subunit: ilvB (MUG09_05455); acetolactate synthase I/III small subunit: ilvN (MUG09_05415).
Step 2: (S)-2-Acetolactate <=> 3-Hydroxy-3-methyl-2-oxobutanoic acid (R05071, EC 1.1.1.86). Catalysed by ketol-acid reductoisomerase: ilvC (MUG09_05420).
Step 3: 3-Hydroxy-3-methyl-2-oxobutanoic acid <=> (R)-2,3-Dihydroxy-3-methylbutanoate. (R)-2,3-Dihydroxy-3-methylbutanoate + NADP+ <=> 3-Hydroxy-3-methyl-2-oxobutanoic acid + NADPH + H+ (R04440, EC 1.1.1.86). Catalysed by ketol-acid reductoisomerase: ilvC.
  Alternative to steps 2-3: (S)-2-Acetolactate => (R)-2,3-Dihydroxy-3-methylbutanoate. (R)-2,3-Dihydroxy-3-methylbutanoate + NADP+ <=> (S)-2-Acetolactate + NADPH + H+ (R04439, EC 1.1.1.86). Catalysed by ketol-acid reductoisomerase: ilvC.
Step 4: (R)-2,3-Dihydroxy-3-methylbutanoate <=> 3-Methyl-2-oxobutanoic acid. (R)-2,3-Dihydroxy-3-methylbutanoate <=> 3-Methyl-2-oxobutanoic acid + H2O (R04441, EC 4.2.1.9). Catalysed by dihydroxy-acid dehydratase: ilvD (MUG09_05450).
Step 5: 3-Methyl-2-oxobutanoic acid <=> L-Valine. L-Valine + 2-Oxoglutarate <=> 3-Methyl-2-oxobutanoic acid + L-Glutamate (R01214, EC 2.6.1.42). Catalysed by branched-chain amino acid aminotransferase: MUG09_04815, MUG09_05760.
Step 6: New starting compound: 2-Oxobutanoate <=> (S)-2-Aceto-2-hydroxybutanoate. Pyruvate + 2-Oxobutanoate <=> (S)-2-Aceto-2-hydroxybutanoate + CO2 (R08648, EC 2.2.1.6). Catalysed by acetolactate synthase I/II/III large subunit: ilvB; acetolactate synthase I/III small subunit: ilvN.
Step 7: (S)-2-Aceto-2-hydroxybutanoate <=> (R)-3-Hydroxy-3-methyl-2-oxopentanoate (R05069, EC 1.1.1.86). Catalysed by ketol-acid reductoisomerase: ilvC.
Step 8: (R)-3-Hydroxy-3-methyl-2-oxopentanoate <=> (R)-2,3-Dihydroxy-3-methylpentanoate. (R)-2,3-Dihydroxy-3-methylpentanoate + NADP+ <=> (R)-3-Hydroxy-3-methyl-2-oxopentanoate + NADPH + H+ (R05068, EC 1.1.1.86). Catalysed by ketol-acid reductoisomerase: ilvC.
Step 9: (R)-2,3-Dihydroxy-3-methylpentanoate <=> (S)-3-Methyl-2-oxopentanoic acid. (R)-2,3-Dihydroxy-3-methylpentanoate <=> (S)-3-Methyl-2-oxopentanoic acid + H2O (R05070, EC 4.2.1.9). Catalysed by dihydroxy-acid dehydratase: ilvD.
Step 10: (S)-3-Methyl-2-oxopentanoic acid <=> L-Isoleucine. L-Isoleucine + 2-Oxoglutarate <=> (S)-3-Methyl-2-oxopentanoic acid + L-Glutamate (R02199, EC 2.6.1.42). Catalysed by branched-chain amino acid aminotransferase: MUG09_04815, MUG09_05760.

[Reaction sequence 2]
Step 1: 5-Phospho-alpha-D-ribose 1-diphosphate <=> 1-(5-Phospho-D-ribosyl)-ATP. 1-(5-Phospho-D-ribosyl)-ATP + Diphosphate <=> ATP + 5-Phospho-alpha-D-ribose 1-diphosphate (R01071, EC 2.4.2.17). Catalysed by ATP phosphoribosyltransferase: hisG (MUG09_03935).
Step 2: 1-(5-Phospho-D-ribosyl)-ATP <=> Phosphoribosyl-AMP. 1-(5-Phospho-D-ribosyl)-ATP + H2O <=> Phosphoribosyl-AMP + Diphosphate (R04035, EC 3.6.1.31). Catalysed by phosphoribosyl-AMP cyclohydrolase / phosphoribosyl-ATP pyrophosphohydrolase: hisIE (MUG09_03970).
Step 3: Phosphoribosyl-AMP <=> 5-(5-Phospho-D-ribosylaminoformimino)-1-(5-phosphoribosyl)-imidazole-4-carboxamide. Phosphoribosyl-AMP + H2O <=> 5-(5-Phospho-D-ribosylaminoformimino)-1-(5-phosphoribosyl)-imidazole-4-carboxamide (R04037, EC 3.5.4.19). Catalysed by phosphoribosyl-AMP cyclohydrolase / phosphoribosyl-ATP pyrophosphohydrolase: hisIE.
Step 4: 5-(5-Phospho-D-ribosylaminoformimino)-1-(5-phosphoribosyl)-imidazole-4-carboxamide <=> N-(5'-Phospho-D-1'-ribulosylformimino)-5-amino-1-(5''-phospho-D-ribosyl)-4-imidazolecarboxamide (R04640, EC 5.3.1.16). Catalysed by phosphoribosylformimino-5-aminoimidazole carboxamide ribotide isomerase: hisA (MUG09_03960).
Step 5: N-(5'-Phospho-D-1'-ribulosylformimino)-5-amino-1-(5''-phospho-D-ribosyl)-4-imidazolecarboxamide <=> D-erythro-1-(Imidazol-4-yl)glycerol 3-phosphate. N-(5'-Phospho-D-1'-ribulosylformimino)-5-amino-1-(5''-phospho-D-ribosyl)-4-imidazolecarboxamide + L-Glutamine <=> D-erythro-1-(Imidazol-4-yl)glycerol 3-phosphate + 1-(5'-Phosphoribosyl)-5-amino-4-imidazolecarboxamide + L-Glutamate (R04558, EC 4.3.2.10). Catalysed by imidazole glycerol-phosphate synthase subunit HisF: hisF (MUG09_03965); imidazole glycerol-phosphate synthase subunit HisH: hisH (MUG09_03955).
Step 6: D-erythro-1-(Imidazol-4-yl)glycerol 3-phosphate <=> 3-(Imidazol-4-yl)-2-oxopropyl phosphate. D-erythro-1-(Imidazol-4-yl)glycerol 3-phosphate <=> 3-(Imidazol-4-yl)-2-oxopropyl phosphate + H2O (R03457, EC 4.2.1.19). Catalysed by imidazoleglycerol-phosphate dehydratase / histidinol-phosphatase: hisB (MUG09_03950).
Step 7: 3-(Imidazol-4-yl)-2-oxopropyl phosphate <=> L-Histidinol phosphate. L-Histidinol phosphate + 2-Oxoglutarate <=> 3-(Imidazol-4-yl)-2-oxopropyl phosphate + L-Glutamate (R03243, EC 2.6.1.9). Catalysed by histidinol-phosphate aminotransferase: hisC (MUG09_03945).
Step 8: L-Histidinol phosphate <=> L-Histidinol. L-Histidinol phosphate + H2O <=> L-Histidinol + Orthophosphate (R03013, EC 3.1.3.15). Catalysed by imidazoleglycerol-phosphate dehydratase / histidinol-phosphatase: hisB; histidinol-phosphatase (PHP family): MUG09_03775.
Step 9: L-Histidinol <=> L-Histidinal. L-Histidinol + NAD+ <=> L-Histidinal + NADH + H+ (R03012, EC 1.1.1.23). Catalysed by histidinol dehydrogenase: hisD (MUG09_03940).
Step 10: L-Histidinal <=> L-Histidine. L-Histidinal + H2O + NAD+ <=> L-Histidine + NADH + H+ (R01163, EC 1.1.1.23). Catalysed by histidinol dehydrogenase: hisD.

[Reaction sequence 3]
Step 1: Phosphoenolpyruvate + D-Erythrose 4-phosphate <=> 2-Dehydro-3-deoxy-D-arabino-heptonate 7-phosphate. Phosphoenolpyruvate + D-Erythrose 4-phosphate + H2O <=> 2-Dehydro-3-deoxy-D-arabino-heptonate 7-phosphate + Orthophosphate (R01826, EC 2.5.1.54). Catalysed by 3-deoxy-7-phosphoheptulonate synthase: MUG09_09745; 3-deoxy-7-phosphoheptulonate synthase: aroF (MUG09_00190).
Step 2: 2-Dehydro-3-deoxy-D-arabino-heptonate 7-phosphate <=> 3-Dehydroquinate. 2-Dehydro-3-deoxy-D-arabino-heptonate 7-phosphate <=> 3-Dehydroquinate + Orthophosphate (R03083, EC 4.2.3.4). Catalysed by 3-dehydroquinate synthase: MUG09_07405.
Step 3: 3-Dehydroquinate <=> 3-Dehydroshikimate. 3-Dehydroquinate <=> 3-Dehydroshikimate + H2O (R03084, EC 4.2.1.10). Catalysed by 3-dehydroquinate dehydratase / shikimate dehydrogenase: aroE (MUG09_06840).
Step 4: 3-Dehydroshikimate <=> Shikimate. Shikimate + NADP+ <=> 3-Dehydroshikimate + NADPH + H+ (R02413, EC 1.1.1.25). Catalysed by 3-dehydroquinate dehydratase / shikimate dehydrogenase: aroE.
Step 5: Shikimate <=> Shikimate 3-phosphate. ATP + Shikimate <=> ADP + Shikimate 3-phosphate (R02412, EC 2.7.1.71). Catalysed by shikimate kinase: MUG09_06860.
Step 6: Shikimate 3-phosphate <=> 5-O-(1-Carboxyvinyl)-3-phosphoshikimate. Phosphoenolpyruvate + Shikimate 3-phosphate <=> Orthophosphate + 5-O-(1-Carboxyvinyl)-3-phosphoshikimate (R03460, EC 2.5.1.19). Catalysed by 3-phosphoshikimate 1-carboxyvinyltransferase: aroA (MUG09_07560).
Step 7: 5-O-(1-Carboxyvinyl)-3-phosphoshikimate <=> Chorismate. 5-O-(1-Carboxyvinyl)-3-phosphoshikimate <=> Chorismate + Orthophosphate (R01714, EC 4.2.3.5). Catalysed by chorismate synthase: aroC (MUG09_06855).

[Reaction sequence 4]
Step 1: L-Aspartate <=> 4-Phospho-L-aspartate. ATP + L-Aspartate <=> ADP + 4-Phospho-L-aspartate (R00480, EC 2.7.2.4). Catalysed by aspartate kinase: MUG09_04865; bifunctional aspartokinase / homoserine dehydrogenase 1: thrA (MUG09_09565).
Step 2: 4-Phospho-L-aspartate <=> L-Aspartate 4-semialdehyde. L-Aspartate 4-semialdehyde + Orthophosphate + NADP+ <=> 4-Phospho-L-aspartate + NADPH + H+ (R02291, EC 1.2.1.11). Catalysed by aspartate-semialdehyde dehydrogenase: MUG09_06225, asd (MUG09_14595).
Step 3: L-Aspartate 4-semialdehyde <=> L-Homoserine. L-Homoserine + NAD+ <=> L-Aspartate 4-semialdehyde + NADH + H+ (R01773, EC 1.1.1.3). Catalysed by bifunctional aspartokinase / homoserine dehydrogenase 1: thrA. Alternatively: L-Homoserine + NADP+ <=> L-Aspartate 4-semialdehyde + NADPH + H+ (R01775, EC 1.1.1.3). Catalysed by bifunctional aspartokinase / homoserine dehydrogenase 1: thrA.
Step 4: L-Homoserine <=> O-Phospho-L-homoserine. ATP + L-Homoserine <=> ADP + O-Phospho-L-homoserine (R01771, EC 2.7.1.39). Catalysed by phosphoserine / homoserine phosphotransferase: thrH (MUG09_05080).
Step 5: O-Phospho-L-homoserine <=> L-Threonine. O-Phospho-L-homoserine + H2O <=> L-Threonine + Orthophosphate (R01466, EC 4.2.3.1). Catalysed by threonine synthase: thrC (MUG09_09560), MUG09_10070.

[Reaction sequence 5]
Step 1: 3-Methyl-2-oxobutanoic acid + Acetyl-CoA <=> alpha-Isopropylmalate. alpha-Isopropylmalate + CoA <=> Acetyl-CoA + 3-Methyl-2-oxobutanoic acid + H2O (R01213, EC 2.3.3.13). Catalysed by 2-isopropylmalate synthase: MUG09_05425, cimA (MUG09_05430).
Step 2: alpha-Isopropylmalate <=> (2R,3S)-3-Isopropylmalate. alpha-Isopropylmalate <=> 2-Isopropylmaleate + H2O (R03968, EC 4.2.1.33). Catalysed by 3-isopropylmalate/(R)-2-methylmalate dehydratase large subunit: leuC (MUG09_05435); 3-isopropylmalate/(R)-2-methylmalate dehydratase small subunit: leuD (MUG09_05440). Then: (2R,3S)-3-Isopropylmalate <=> 2-Isopropylmaleate + H2O (R04001, EC 4.2.1.33). Catalysed by 3-isopropylmalate/(R)-2-methylmalate dehydratase large subunit: leuC; 3-isopropylmalate/(R)-2-methylmalate dehydratase small subunit: leuD.
Step 3: (2R,3S)-3-Isopropylmalate => 4-Methyl-2-oxopentanoate. (2R,3S)-3-Isopropylmalate + NAD+ <=> (2S)-2-Isopropyl-3-oxosuccinate + NADH + H+ (R04426, EC 1.1.1.85). Catalysed by 3-isopropylmalate dehydrogenase: leuB (MUG09_05445). Then: 4-Methyl-2-oxopentanoate + CO2 <=> (2S)-2-Isopropyl-3-oxosuccinate (R01652). Non-enzymatic.

[Reaction sequence 6]
Step 1: L-Serine <=> O-Acetyl-L-serine. L-Serine + Acetyl-CoA <=> O-Acetyl-L-serine + CoA (R00586, EC 2.3.1.30). Catalysed by serine O-acetyltransferase: MUG09_10630.
Step 2: O-Acetyl-L-serine + Hydrogen sulfide <=> L-Cysteine. O-Acetyl-L-serine + Hydrogen sulfide <=> L-Cysteine + Acetate (R00897, EC 2.5.1.47). Catalysed by cysteine synthase: MUG09_10065.

[Reaction sequence 7 (genes listed for only part of it)]
Step 1: L-Aspartate <=> 4-Phospho-L-aspartate. Reaction R00480 (MUG09_04865, thrA), as in step 1 of reaction sequence 4.
Step 2: 4-Phospho-L-aspartate <=> L-Aspartate 4-semialdehyde. Reaction R02291 (MUG09_06225, asd), as in step 2 of reaction sequence 4.
Step 3: L-Aspartate 4-semialdehyde <=> (2S,4S)-4-Hydroxy-2,3,4,5-tetrahydrodipicolinate. L-Aspartate 4-semialdehyde + Pyruvate <=> (2S,4S)-4-Hydroxy-2,3,4,5-tetrahydrodipicolinate + H2O (R10147, EC 4.3.3.7). Catalysed by 4-hydroxy-tetrahydrodipicolinate synthase: MUG09_00930, MUG09_04255, dapA (MUG09_06260), dapA (MUG09_06275), MUG09_09280, MUG09_14480.
Step 4: (2S,4S)-4-Hydroxy-2,3,4,5-tetrahydrodipicolinate <=> 2,3,4,5-Tetrahydrodipicolinate. 2,3,4,5-Tetrahydrodipicolinate + NAD+ + H2O <=> (2S,4S)-4-Hydroxy-2,3,4,5-tetrahydrodipicolinate + NADH + H+ (R04198, EC 1.17.1.8). Catalysed by 4-hydroxy-tetrahydrodipicolinate reductase: dapB (MUG09_06255), dapB (MUG09_06270). Alternatively: 2,3,4,5-Tetrahydrodipicolinate + NADP+ + H2O <=> (2S,4S)-4-Hydroxy-2,3,4,5-tetrahydrodipicolinate + NADPH + H+ (R04199, EC 1.17.1.8). Catalysed by 4-hydroxy-tetrahydrodipicolinate reductase: dapB.
Step 5: 2,3,4,5-Tetrahydrodipicolinate <=> LL-2,6-Diaminoheptanedioate. LL-2,6-Diaminoheptanedioate + 2-Oxoglutarate <=> 2,3,4,5-Tetrahydrodipicolinate + L-Glutamate + H2O (R07613, EC 2.6.1.83). Catalysed by LL-diaminopimelate aminotransferase: MUG09_06280.
Step 6: LL-2,6-Diaminoheptanedioate <=> meso-2,6-Diaminoheptanedioate. Reaction R02735. No gene is listed for this step.
Step 7: meso-2,6-Diaminoheptanedioate <=> L-Lysine. meso-2,6-Diaminoheptanedioate <=> L-Lysine + CO2 (R00451, EC 4.1.1.20). Catalysed by diaminopimelate decarboxylase: MUG09_06285.

[Reaction sequence 8 (genes listed for only part of it)]
Step 1: D-Glyceraldehyde 3-phosphate + Pyruvate <=> 1-Deoxy-D-xylulose 5-phosphate. Reaction R05636. No gene is listed for this step.
Step 2: 1-Deoxy-D-xylulose 5-phosphate <=> 2-C-Methyl-D-erythritol 4-phosphate. 2-C-Methyl-D-erythritol 4-phosphate + NADP+ <=> 1-Deoxy-D-xylulose 5-phosphate + NADPH + H+ (R05688, EC 1.1.1.267). Catalysed by 1-deoxy-D-xylulose-5-phosphate reductoisomerase: dxr (MUG09_06800).
Step 3: 2-C-Methyl-D-erythritol 4-phosphate <=> 4-(Cytidine 5'-diphospho)-2-C-methyl-D-erythritol. 2-C-Methyl-D-erythritol 4-phosphate + CTP <=> 4-(Cytidine 5'-diphospho)-2-C-methyl-D-erythritol + Diphosphate (R05633, EC 2.7.7.60). Catalysed by 2-C-methyl-D-erythritol 4-phosphate cytidylyltransferase: MUG09_04475.
Step 4: 4-(Cytidine 5'-diphospho)-2-C-methyl-D-erythritol <=> 2-Phospho-4-(cytidine 5'-diphospho)-2-C-methyl-D-erythritol. 4-(Cytidine 5'-diphospho)-2-C-methyl-D-erythritol + ATP <=> 2-Phospho-4-(cytidine 5'-diphospho)-2-C-methyl-D-erythritol + ADP (R05634, EC 2.7.1.148). Catalysed by 4-diphosphocytidyl-2-C-methyl-D-erythritol kinase: ispE (MUG09_10405).
Step 5: 2-Phospho-4-(cytidine 5'-diphospho)-2-C-methyl-D-erythritol <=> 2-C-Methyl-D-erythritol 2,4-cyclodiphosphate. 2-Phospho-4-(cytidine 5'-diphospho)-2-C-methyl-D-erythritol <=> 2-C-Methyl-D-erythritol 2,4-cyclodiphosphate + CMP (R05637, EC 4.6.1.12). Catalysed by 2-C-methyl-D-erythritol 2,4-cyclodiphosphate synthase: ispF (MUG09_04470).
Step 6: 2-C-Methyl-D-erythritol 2,4-cyclodiphosphate <=> 1-Hydroxy-2-methyl-2-butenyl 4-diphosphate. 2-C-Methyl-D-erythritol 2,4-cyclodiphosphate + 2 Reduced ferredoxin <=> 1-Hydroxy-2-methyl-2-butenyl 4-diphosphate + H2O + 2 Oxidized ferredoxin (R08689, EC 1.17.7.1). Catalysed by (E)-4-hydroxy-3-methylbut-2-enyl-diphosphate synthase: ispG (MUG09_08015). Alternatively: 1-Hydroxy-2-methyl-2-butenyl 4-diphosphate + H2O + Oxidized flavodoxin <=> 2-C-Methyl-D-erythritol 2,4-cyclodiphosphate + Reduced flavodoxin (R10859, EC 1.17.7.3). Catalysed by (E)-4-hydroxy-3-methylbut-2-enyl-diphosphate synthase: ispG.
Step 7: 1-Hydroxy-2-methyl-2-butenyl 4-diphosphate <=> Isopentenyl diphosphate. 1-Hydroxy-2-methyl-2-butenyl 4-diphosphate + 2 Reduced ferredoxin + 2 H+ <=> Isopentenyl diphosphate + 2 Oxidized ferredoxin + H2O (R05884, EC 1.17.7.4). Catalysed by 4-hydroxy-3-methylbut-2-en-1-yl diphosphate reductase: ispH (MUG09_15475).
Step 8: Isopentenyl diphosphate <=> Dimethylallyl diphosphate. Reaction R01123. No gene is listed for this step.

[Reaction sequence 9 (genes listed for only part of it)]
Step 1: Ammonia <=> L-Glutamine. ATP + L-Glutamate + Ammonia <=> ADP + Orthophosphate + L-Glutamine (R00253, EC 6.3.1.2). Catalysed by glutamine synthetase: MUG09_00530, MUG09_00565, MUG09_06600.
Step 2: L-Glutamine <=> Carbamoyl phosphate. 2 ATP + L-Glutamine + HCO3- + H2O <=> 2 ADP + Orthophosphate + L-Glutamate + Carbamoyl phosphate (R00575, EC 6.3.5.5). Catalysed by carbamoyl-phosphate synthase large subunit: carB (MUG09_15715); carbamoyl-phosphate synthase small subunit: carA (MUG09_15710).
Step 3: Carbamoyl phosphate <=> L-Citrulline. Carbamoyl phosphate + L-Ornithine <=> Orthophosphate + L-Citrulline (R01398, EC 2.1.3.3). Catalysed by ornithine carbamoyltransferase: argF (MUG09_15375).
Step 4: L-Citrulline <=> N-(L-Arginino)succinate. ATP + L-Citrulline + L-Aspartate <=> AMP + Diphosphate + N-(L-Arginino)succinate (R01954, EC 6.3.4.5). Catalysed by argininosuccinate synthase: MUG09_06720.
Step 5: N-(L-Arginino)succinate <=> L-Arginine. N-(L-Arginino)succinate <=> Fumarate + L-Arginine (R01086, EC 4.3.2.1). Catalysed by argininosuccinate lyase: argH (MUG09_10855).
Step 6: L-Arginine <=> CO2 + Ammonia. Reaction R13308. No gene is listed for this step.

[Reaction sequence 10 (genes listed for only part of it)]
Step 1: D-Glucose 1-phosphate <=> dTDP-glucose. dTTP + D-Glucose 1-phosphate <=> Diphosphate + dTDP-glucose (R02328, EC 2.7.7.24). Catalysed by glucose-1-phosphate thymidylyltransferase: rfbA (MUG09_01510), MUG09_01585, rfbA (MUG09_02005).
Step 2: dTDP-glucose <=> dTDP-4-oxo-6-deoxy-D-glucose. dTDP-glucose <=> dTDP-4-oxo-6-deoxy-D-glucose + H2O (R06513, EC 4.2.1.46). Catalysed by dTDP-glucose 4,6-dehydratase: rfbB (MUG09_01515), rfbB (MUG09_02010).
Step 3: dTDP-4-oxo-6-deoxy-D-glucose <=> dTDP-4-dehydro-beta-L-rhamnose. Reaction R06514. No gene is listed for this step.
Step 4: dTDP-4-dehydro-beta-L-rhamnose <=> dTDP-L-rhamnose. Reaction R02777. No gene is listed for this step.

[Further reactions]
  2,3-Dimethyl-5-phytylquinol <=> gamma-Tocopherol (R07502, EC 5.5.1.24). Catalysed by tocopherol cyclase: MUG09_13800.
  2-Methyl-6-phytylquinol <=> delta-Tocopherol (R07503, EC 5.5.1.24). Catalysed by tocopherol cyclase: MUG09_13800.
  6-Geranylgeranyl-2,3-dimethylbenzene-1,4-diol <=> gamma-Tocotrienol. gamma-Tocotrienol <=> 6-Geranylgeranyl-2,3-dimethylbenzene-1,4-diol (R10624, EC 5.5.1.24). Catalysed by tocopherol cyclase: MUG09_13800.
  6-Geranylgeranyl-2-methylbenzene-1,4-diol <=> delta-Tocotrienol. delta-Tocotrienol <=> 6-Geranylgeranyl-2-methylbenzene-1,4-diol (R10623, EC 5.5.1.24). Catalysed by tocopherol cyclase: MUG09_13800.
  Geranylgeranyl diphosphate <=> Prephytoene diphosphate. 2 Geranylgeranyl diphosphate <=> Diphosphate + Prephytoene diphosphate (R02065, EC 2.5.1.32). Catalysed by 15-cis-phytoene synthase: MUG09_14440.
  Prephytoene diphosphate <=> 15-cis-Phytoene. Prephytoene diphosphate <=> Diphosphate + 15-cis-Phytoene (R04218, EC 2.5.1.32). Catalysed by 15-cis-phytoene synthase: MUG09_14440.
  L-Glutamate <=> L-Glutamyl-tRNA(Glu). tRNA(Glu) + L-Glutamate + ATP <=> L-Glutamyl-tRNA(Glu) + Diphosphate + AMP (R05578, EC 6.1.1.17). Catalysed by glutamyl-tRNA synthetase: gltX (MUG09_10470).
  Protoporphyrinogen IX <=> Protoporphyrin. Protoporphyrinogen IX + 3 Quinone <=> Protoporphyrin + 3 Hydroquinone (R09489, EC 1.3.5.3). Catalysed by menaquinone-dependent protoporphyrinogen oxidase: MUG09_09005.
  2-Phosphoglycolate <=> Glycolate. 2-Phosphoglycolate + H2O <=> Glycolate + Orthophosphate (R01334, EC 3.1.3.18). Catalysed by phosphoglycolate phosphatase: MUG09_03355, MUG09_10415, MUG09_10685, MUG09_10805.
  Hydrogen peroxide <=> Oxygen. 2 Hydrogen peroxide <=> Oxygen + 2 H2O (R00009, EC 1.11.1.6). Catalysed by catalase: MUG09_08415.
  Glycine <=> L-Serine. 5,10-Methylenetetrahydrofolate + Glycine + H2O <=> Tetrahydrofolate + L-Serine (R00945, EC 2.1.2.1). Catalysed by glycine hydroxymethyltransferase: MUG09_11600.
  Hydroxypyruvate <=> D-Glycerate. D-Glycerate + NAD+ <=> Hydroxypyruvate + NADH + H+ (R01388, EC 1.1.1.29). Catalysed by glycerate dehydrogenase: MUG09_00895.
  Glycine <=> Ammonia. Glycine + Tetrahydrofolate + NAD+ <=> 5,10-Methylenetetrahydrofolate + Ammonia + CO2 + NADH + H+ (R01221, EC 1.4.1.27). Catalysed by glycine cleavage system P protein (glycine dehydrogenase) subunit 1: gcvPA (MUG09_11590); glycine cleavage system P protein (glycine dehydrogenase) subunit 2: gcvPB (MUG09_11585); dihydrolipoyl dehydrogenase: lpdA (MUG09_12270), lpdA (MUG09_13045); glycine cleavage system T protein (aminomethyltransferase): gcvT (MUG09_10790); glycine cleavage system H protein: gcvH (MUG09_11595).
  5-Amino-6-(5'-phospho-D-ribitylamino)uracil <=> 5-Amino-6-(1-D-ribitylamino)uracil. 5-Amino-6-(5'-phospho-D-ribitylamino)uracil + H2O <=> 5-Amino-6-(1-D-ribitylamino)uracil + Orthophosphate (R07280, EC 3.1.3.104). Catalysed by 5-amino-6-(5-phospho-D-ribitylamino)uracil phosphatase: MUG09_16260.
  Riboflavin <=> FMN. ATP + Riboflavin <=> ADP + FMN (R00549, EC 2.7.1.26). Catalysed by riboflavin kinase / FMN adenylyltransferase: MUG09_01970, MUG09_07740.
  FMN <=> FAD. ATP + FMN <=> Diphosphate + FAD (R00161, EC 2.7.7.2). Catalysed by riboflavin kinase / FMN adenylyltransferase: MUG09_01970, MUG09_07740.
  1,4-Dihydroxy-2-naphthoate + all-trans-Polyprenyl diphosphate <=> Demethylmenaquinol. all-trans-Polyprenyl diphosphate + 1,4-Dihydroxy-2-naphthoate <=> Demethylmenaquinol + Diphosphate + CO2 (R10757, EC 2.5.1.74). Catalysed by 1,4-dihydroxy-2-naphthoate polyprenyltransferase: MUG09_09065.
  D-Fructose 6-phosphate <=> D-Mannose 6-phosphate. D-Mannose 6-phosphate <=> D-Fructose 6-phosphate (R00772, EC 5.3.1.8). Catalysed by mannose-6-phosphate isomerase: manA (MUG09_04980).
  D-Mannose 6-phosphate <=> D-Mannose 1-phosphate (R01818, EC 5.4.2.8). Catalysed by phosphomannomutase: MUG09_01935, MUG09_05845, MUG09_07375, MUG09_10330.
  Anthraniloyl-CoA <=> 2-Methylquinolin-4-ol. Anthraniloyl-CoA + 2 Malonyl-CoA <=> 2-Methylquinolin-4-ol + 3 CO2 + 3 CoA (R12049, EC 2.3.1.-). Catalysed by acyl carrier protein: acpP (MUG09_07325).
  Indoleglycerol phosphate <=> Indole. Indoleglycerol phosphate <=> Indole + D-Glyceraldehyde 3-phosphate (R02340, EC 4.2.1.20). Catalysed by tryptophan synthase beta chain: trpB (MUG09_12100).
  L-Methionine <=> S-Adenosyl-L-methionine. Orthophosphate + Diphosphate + S-Adenosyl-L-methionine <=> ATP + L-Methionine + H2O (R00177, EC 2.5.1.6). Catalysed by S-adenosylmethionine synthetase: metK (MUG09_00055), metK (MUG09_11080).
  Acetyl-CoA + Oxaloacetate <=> Citrate. Citrate + CoA <=> Acetyl-CoA + H2O + Oxaloacetate (R00351, EC 2.3.3.1). Catalysed by citrate synthase: MUG09_06705.
  D-Glucose 1-phosphate <=> ADP-glucose. ATP + D-Glucose 1-phosphate <=> Diphosphate + ADP-glucose (R00948, EC 2.7.7.27). Catalysed by glucose-1-phosphate adenylyltransferase: MUG09_10200.
  ADP-glucose <=> Amylose. ADP-glucose + Amylose <=> ADP + Amylose (R02421, EC 2.4.1.21). Catalysed by starch synthase: MUG09_10195.
  Dihydroisopentenyldehydrorhodopin <=> Isopentenyldehydrorhodopin. Dihydroisopentenyldehydrorhodopin + Acceptor <=> Isopentenyldehydrorhodopin + Reduced acceptor (R12708, EC 1.3.99.37). Catalysed by 1-hydroxy-2-isopentenylcarotenoid 3,4-desaturase: crtI (MUG09_14445).
  Dihydrobisanhydrobacterioruberin <=> Bisanhydrobacterioruberin. Dihydrobisanhydrobacterioruberin + Acceptor <=> Bisanhydrobacterioruberin + Reduced acceptor (R12709, EC 1.3.99.37). Catalysed by 1-hydroxy-2-isopentenylcarotenoid 3,4-desaturase: crtI.
  Indoleglycerol phosphate <=> L-Tryptophan. L-Serine + Indoleglycerol phosphate <=> L-Tryptophan + D-Glyceraldehyde 3-phosphate + H2O (R02722, EC 4.2.1.20). Catalysed by tryptophan synthase beta chain: trpB.
  2-Dehydropantoate <=> (R)-Pantoate. (R)-Pantoate + NADP+ <=> 2-Dehydropantoate + NADPH + H+ (R02472, EC 1.1.1.169). Catalysed by 2-dehydropantoate 2-reductase: MUG09_13650, MUG09_14535.
  Chorismate <=> Prephenate (R01715, EC 5.4.99.5). Catalysed by chorismate mutase: aroH (MUG09_07540).
  Phenylpyruvate <=> L-Phenylalanine. L-Phenylalanine + 2-Oxoglutarate <=> Phenylpyruvate + L-Glutamate (R00694, EC 2.6.1.1, 2.6.1.9). Catalysed by aspartate aminotransferase: MUG09_10840; histidinol-phosphate aminotransferase: hisC.
  trans,trans-Farnesyl diphosphate <=> di-trans,poly-cis-Undecaprenyl diphosphate. trans,trans-Farnesyl diphosphate + 8 Isopentenyl diphosphate <=> di-trans,poly-cis-Undecaprenyl diphosphate + 8 Diphosphate (R06447, EC 2.5.1.31). Catalysed by undecaprenyl diphosphate synthase: uppS (MUG09_06810).
  Acyl-carrier protein + Malonyl-CoA <=> Malonyl-[acyl-carrier protein]. Malonyl-CoA + Acyl-carrier protein <=> CoA + Malonyl-[acyl-carrier protein] (R01626, EC 2.3.1.39). Catalysed by [acyl-carrier-protein] S-malonyltransferase: MUG09_02600.
  Acetyl-CoA <=> Malonyl-CoA. ATP + Acetyl-CoA + HCO3- <=> ADP + Orthophosphate + Malonyl-CoA (R00742, EC 6.4.1.2). Catalysed by acetyl-CoA carboxylase, biotin carboxylase subunit: MUG09_02615; acetyl-CoA carboxylase carboxyl transferase subunit alpha: accA (MUG09_02625); acetyl-CoA carboxylase carboxyl transferase subunit beta: MUG09_02620; acetyl-CoA carboxylase biotin carboxyl carrier protein: accB (MUG09_02610).
  Acetaldehyde <=> Acetate. Acetaldehyde + NAD+ + H2O <=> Acetate + NADH + H+ (R00710, EC 1.2.1.3). Catalysed by aldehyde dehydrogenase (NAD+): MUG09_02840, MUG09_06950.
  cis-beta-D-Glucosyl-2-hydroxycinnamate <=> cis-2-Hydroxycinnamate. cis-beta-D-Glucosyl-2-hydroxycinnamate + H2O <=> cis-2-Hydroxycinnamate + D-Glucose (R04998, EC 3.2.1.21). Catalysed by beta-glucosidase: MUG09_01035, MUG09_04570; beta-glucosidase: MUG09_06585.
  Malonyl-CoA <=> Dodecanoyl-[acyl-carrier protein]. Malonyl-CoA + Acetyl-CoA <=> Dodecanoyl-[acyl-carrier protein] (R11671). Catalysed by 3-oxoacyl-[acyl-carrier protein] reductase: fabG (MUG09_02595), MUG09_09285, MUG09_13870, MUG09_16025; [acyl-carrier-protein] S-malonyltransferase: MUG09_02600.
  L-Aspartate <=> Oxaloacetate. L-Aspartate + 2-Oxoglutarate <=> Oxaloacetate + L-Glutamate (R00355, EC 2.6.1.1). Catalysed by aspartate aminotransferase: MUG09_10840.
  Glycerone phosphate <=> sn-Glycerol 1-phosphate. sn-Glycerol 1-phosphate + NAD+ <=> Glycerone phosphate + NADH + H+ (R05679, EC 1.1.1.261). Catalysed by glycerol-1-phosphate dehydrogenase [NAD(P)+]: MUG09_02700.
  Glycerone phosphate <=> sn-Glycerol 1-phosphate. sn-Glycerol 1-phosphate + NADP+ <=> Glycerone phosphate + NADPH + H+ (R05680, EC 1.1.1.261). Catalysed by glycerol-1-phosphate dehydrogenase [NAD(P)+]: MUG09_02700.
  Pyruvate <=> Phosphoenolpyruvate. ATP + Pyruvate <=> ADP + Phosphoenolpyruvate (R00200, EC 2.7.1.40). Catalysed by pyruvate kinase: pyk (MUG09_14785).
  Pyruvate <=> Acetyl-CoA. Pyruvate + CoA + NAD+ <=> Acetyl-CoA + CO2 + NADH + H+ (R00209, EC 1.2.1.104). Catalysed by pyruvate dehydrogenase E1 component: aceE (MUG09_13055); dihydrolipoyl dehydrogenase: lpdA; pyruvate dehydrogenase E2 component (dihydrolipoyllysine-residue acetyltransferase): MUG09_12275, MUG09_13050.
  Pyruvate <=> Acetyl-CoA. 2 Reduced ferredoxin + Acetyl-CoA + CO2 + 2 H+ <=> 2 Oxidized ferredoxin + Pyruvate + CoA (R01196, EC 1.2.7.1). Catalysed by pyruvate-ferredoxin/flavodoxin oxidoreductase: nifJ (MUG09_00325).

Name of this pathway: Biosynthesis of secondary metabolites - Sphaerochaeta associata
KEGG pathway sass01110
Class: Pathway map
